GCF_020709235.1 (pascalaldo/bigg_models_data): Reactions with no subsystem
Organism: an organism or community that the file does not name
187 reactions and 7 genes.

1. AMP deaminase (AMPD2)
   AMP + H2O => IMP + Ammonia  (cytosol)
   Genes: CLOINNGCF_020709235_02785

2. CTP synthase (NH3) (CTPS1_2)
   ATP + Ammonia + UTP => ADP + CTP + H+ + Phosphate  (cytosol)
   Genes: CLOINNGCF_020709235_00260

3. Biomass reaction (Growth)
   0.000223 10-Formyltetrahydrofolate + 0.513689 L-Alanine + 0.000223 S-Adenosyl-L-methionine + 0.295792 L-Arginine + 0.241055 L-Asparagine + 0.241055 L-Aspartate + 54.1248 ATP + 0.005205 Calcium + 0.005205 Chloride + 0.000576 CoA + 0.0001 Co2+ + 0.133508 CTP + 0.000709 Copper + 0.09158 L-Cysteine + 0.026166 DATP + 0.027017 DCTP + 0.027017 DGTP + 0.026166 DTTP + 0.000223 FAD + 0.006715 Fe2+ + 0.007808 Iron (Fe3+) + 0.26316 L-Glutamine + 0.26316 L-Glutamate + 0.612638 Glycine + 0.215096 GTP + 48.6015 H2O + 0.094738 L-Histidine + 0.290529 L-Isoleucine + 0.195193 Potassium + 0.450531 L-Leucine + 0.343161 L-Lysine + 0.153686 L-Methionine + 0.008675 Magnesium + 0.000223 5,10-Methylenetetrahydrofolate + 0.000691 Manganese + 0.0001 Menaquinol 8 + 0.001831 NAD+ + 0.000447 NADP+ + 0.185265 L-Phenylalanine + 0.221055 L-Proline + 0.000223 Pyridoxal 5'-phosphate + 0.000223 Riboflavin C17H20N4O6 + 0.215792 L-Serine + 0.004338 Sulfate + 0.000223 5,6,7,8-Tetrahydrofolate + 0.000223 Thiamine diphosphate + 0.253687 L-Threonine + 0.056843 L-Tryptophan + 0.137896 L-Tyrosine + 0.1 Undecaprenyl-diphospho-N-acetylmuramoyl-(N-acetylglucosamine)-L-ala-D-glu-meso-2,6-diaminopimeloyl-D-ala-D-ala + 0.144104 UTP + 0.423162 L-Valine + 0.000341 Zinc => 53.95 ADP + 53.95 H+ + 53.9457 Phosphate + 0.773903 Diphosphate  (cytosol)

4. Aldose 1 epimerase (GALM)
   D-Galactose <=> Alpha D galactose  (cytosol)

5. Galactokinase (GALK2)
   Alpha D galactose + ATP => ADP + Alpha-D-Galactose 1-phosphate + H+  (cytosol)
   Genes: CLOINNGCF_020709235_12625

6. Glutamine synthetase (GLNS_1)
   ATP + L-Glutamate + Ammonia => ADP + L-Glutamine + Phosphate  (cytosol)
   Genes: CLOINNGCF_020709235_01195

7. Hydroxymethylbilane synthase (HMBS_1)
   H2O + 4 Porphobilinogen => 4 H+ + Hydroxymethylbilane + 4 Ammonia  (cytosol)

8. NADH oxidase (NOX), EC 1.6.3.1, 1.6.3.3
   H+ + NADH + O2 => Hydrogen peroxide + NAD+  (cytosol)
   Genes: CLOINNGCF_020709235_11270 and CLOINNGCF_020709235_11275

9. EX_2ameph_e
   2-Aminoethylphosphonate <=>  (extracellular space)

10. 2  Hydroxymethyl phenol exchange (EX_2hxmp_e)
   2 Hydroxymethyl phenol <=>  (extracellular space)

11. 2 Phosphoglycolate exchange (EX_2pglyc_e)
   2-Phosphoglycolate <=>  (extracellular space)

12. 4-Aminobutanoate exchange (EX_4abut_e)
   4-Aminobutanoate <=>  (extracellular space)

13. 4-Amino-5-hydroxymethyl-2-methylpyrimidin e exchange (EX_4ahmmp_e)
   4-Amino-5-hydroxymethyl-2-methylpyrimidine <=>  (extracellular space)

14. 4-Hydroxy-benzyl alcohol exchange (EX_4hba_e)
   4-Hydroxy-benzyl alcohol <=>  (extracellular space)

15. 5-Dehydro-D-gluconate exchange (EX_5dglcn_e)
   5-Dehydro-D-gluconate <=>  (extracellular space)

16. L-alanine-L-glutamate exchange (EX_LalaLglu_e)
   L-alanine-L-glutamate <=>  (extracellular space)

17. R  3 Hydroxy 4Z decenic acid exchange (EX_R3hdec4e_e)
   3 Hydroxy 4Z decenic acid <=>  (extracellular space)

18. R  3 Hydroxydodecanoic acid exchange (EX_R_3hdda_e)
   3 Hydroxydodecanoic acid <=>  (extracellular space)

19. L Arabinitol exchange (EX_abt__L_e)
   L Arabinitol <=>  (extracellular space)

20. Acetoacetate exchange (EX_acac_e)
   Acetoacetate <=>  (extracellular space)

21. Acetaldehyde exchange (EX_acald_e)
   Acetaldehyde <=>  (extracellular space)

22. N-Acetyl-D-glucosamine exchange (EX_acgam_e)
   N-Acetyl-D-glucosamine <=>  (extracellular space)

23. N-Acetyl-D-mannosamine exchange (EX_acmana_e)
   N-Acetyl-D-mannosamine <=>  (extracellular space)

24. EX actn R LPAREN e RPAREN (EX_actn__R_e)
   R Acetoin <=>  (extracellular space)

25. Adenine exchange (EX_ade_e)
   Adenine <=>  (extracellular space)

26. Ala L asp L exchange (EX_ala_L_asp__L_e)
   Ala L asp L <=>  (extracellular space)

27. Ala L glu L exchange (EX_ala_L_glu__L_e)
   Ala L glu L <=>  (extracellular space)

28. EX_ala_L_thr__L_e
   Ala-L-Thr-L <=>  (extracellular space)

29. D-Alanine exchange (EX_ala__D_e)
   D-Alanine <=>  (extracellular space)

30. L-Alanine exchange (EX_ala__L_e)
   L-Alanine <=>  (extracellular space)

31. Ala-gln exchange (EX_ala_gln_e)
   Ala-Gln <=>  (extracellular space)

32. Ala-His exchange (EX_ala_his_e)
   Ala-His <=>  (extracellular space)

33. Ala-leu exchange (EX_ala_leu_e)
   Ala-Leu <=>  (extracellular space)

34. D-Alanyl-D-alanine exchange (EX_alaala_e)
   D-Alanyl-D-alanine <=>  (extracellular space)

35. L-alanylglycine exchange (EX_alagly_e)
   L-alanylglycine <=>  (extracellular space)

36. N-Acetyl-D-glucosamine(anhydrous)N-Acetylmuramic acid exchange (EX_anhgm_e)
   N-Acetyl-D-glucosamine(anhydrous)N-Acetylmuramic acid <=>  (extracellular space)

37. L-Arabinose exchange (EX_arab__L_e)
   L-Arabinose <=>  (extracellular space)

38. Arbutin exchange (EX_arbt_e)
   Arbutin <=>  (extracellular space)

39. L-Arginine exchange (EX_arg__L_e)
   L-Arginine <=>  (extracellular space)

40. L-Ascorbate exchange (EX_ascb__L_e)
   L-Ascorbate <=>  (extracellular space)

41. L-Asparagine exchange (EX_asn__L_e)
   L-Asparagine <=>  (extracellular space)

42. D-Aspartate exchange (EX_asp__D_e)
   D-Aspartate <=>  (extracellular space)

43. L-Aspartate exchange (EX_asp__L_e)
   L-Aspartate <=>  (extracellular space)

44. Beta alanyl L alanine exchange (EX_balaala_e)
   Beta alanylL alanine <=>  (extracellular space)

45. Beta alanyl beta alanine exchange (EX_balabala_e)
   Beta alanyl beta alanine <=>  (extracellular space)

46. Beta alanyl L glycine exchange (EX_balagly_e)
   Beta alanylL glycine <=>  (extracellular space)

47. Beta alanyl L leucine exchange (EX_balaleu_e)
   Beta alanylL leucine <=>  (extracellular space)

48. Beta Alaninamide exchange (EX_balamd_e)
   Beta Alaninamide <=>  (extracellular space)

49. Biotin exchange (EX_btn_e)
   Biotin <=>  (extracellular space)

50. Benzoate exchange (EX_bz_e)
   Benzoate <=>  (extracellular space)

51. Calcium exchange (EX_ca2_e), EC 3.6.3.8
   Calcium <=>  (extracellular space)

52. Exchange reaction for carnosine (EX_carn_e)
   L-Carnosine <=>  (extracellular space)

53. Cellobiose exchange (EX_cellb_e)
   Cellobiose <=>  (extracellular space)

54. Cys-Gly exchange (EX_cgly_e)
   Cys Gly <=>  (extracellular space)

55. Choline exchange (EX_chol_e)
   Choline <=>  (extracellular space)

56. EX chols LPAREN e RPAREN (EX_chols_e)
   Choline sulfate <=>  (extracellular space)

57. Citrate exchange (EX_cit_e)
   Citrate <=>  (extracellular space)

58. Chloride exchange (EX_cl_e)
   Chloride <=>  (extracellular space)

59. CO2 exchange (EX_co2_e)
   CO2 <=>  (extracellular space)

60. EX coa LPAREN e RPAREN (EX_coa_e)
   CoA <=>  (extracellular space)

61. Co2+ exchange (EX_cobalt2_e)
   Co2+ <=>  (extracellular space)

62. Cu2+ exchange (EX_cu2_e)
   Copper <=>  (extracellular space)

63. L-Cysteine exchange (EX_cys__L_e)
   L-Cysteine <=>  (extracellular space)

64. EX_d23hb_e
   2,3-dihydroxybenzoate <=>  (extracellular space)

65. EX_dachi_e
   Diacetylchitobiose <=>  (extracellular space)

66. Deoxy D Ribose exchange (EX_drib_e)
   Deoxyribose <=>  (extracellular space)

67. Ethanesulfonate exchange (EX_eths_e)
   Ethanesulfonate <=>  (extracellular space)

68. Exchange of Flavin adenine dinucleotide oxidized (EX_fad_e)
   FAD <=>  (extracellular space)

69. Fe2+ exchange (EX_fe2_e)
   Fe2+ <=>  (extracellular space)

70. Fe3+ exchange (EX_fe3_e)
   Iron (Fe3+) <=>  (extracellular space)

71. Ferrypyoverdine  P putida KT2440 specific  exchange (EX_fe3pyovd_kt_e)
   Ferrypyoverdine P putida KT2440 specific <=>  (extracellular space)

72. FMN exchange (EX_fmn_e)
   FMN C17H19N4O9P <=>  (extracellular space)

73. EX fol LPAREN e RPAREN (EX_fol_e)
   Folate <=>  (extracellular space)

74. D-Fructose exchange (EX_fru_e)
   D-Fructose <=>  (extracellular space)

75. EX_fuc_e
   L-fuculose <=>  (extracellular space)

76. Beta D-Galactose exchange (EX_gal_bD_e)
   Beta D-Galactose <=>  (extracellular space)

77. D-Galactose exchange (EX_gal_e)
   D-Galactose <=>  (extracellular space)

78. D Galactosamine exchange (EX_galam_e)
   D Galactosamine C6H13NO5 <=>  (extracellular space)

79. Galactitol exchange (EX_galt_e)
   Galactitol <=>  (extracellular space)

80. D-Glucosamine exchange (EX_gam_e)
   D-Glucosamine <=>  (extracellular space)

81. D-Glucose exchange (EX_glc__D_e)
   D-Glucose <=>  (extracellular space)

82. EX_glc__aD_e
   Alpha D-glucose <=>  (extracellular space)

83. L-Glutamine exchange (EX_gln__L_e)
   L-Glutamine <=>  (extracellular space)

84. L-Glutamate exchange (EX_glu__L_e)
   L-Glutamate <=>  (extracellular space)

85. Gly asn L exchange (EX_gly_asn__L_e)
   Gly asn L <=>  (extracellular space)

86. Gly asp L exchange (EX_gly_asp__L_e)
   Gly asp L <=>  (extracellular space)

87. Gly-cys exchange (EX_gly_cys_e)
   Gly-Cys <=>  (extracellular space)

88. Glycine exchange (EX_gly_e)
   Glycine <=>  (extracellular space)

89. EX_gly_gln_e
   Gly-Gln <=>  (extracellular space)

90. Gly glu L exchange (EX_gly_glu__L_e)
   Gly glu L <=>  (extracellular space)

91. EX_gly_leu_e
   Gly-Leu <=>  (extracellular space)

92. Gly-met exchange (EX_gly_met_e)
   Gly-Met <=>  (extracellular space)

93. Gly-Phe exchange (EX_gly_phe_e)
   Gly-Phe <=>  (extracellular space)

94. Gly pro L exchange (EX_gly_pro__L_e)
   Gly pro L C7H12N2O3 <=>  (extracellular space)

95. Gly-tyr exchange (EX_gly_tyr_e)
   Gly-Tyr <=>  (extracellular space)

96. Glycine betaine exchange (EX_glyb_e)
   Glycine betaine <=>  (extracellular space)

97. EX_glyglygln_e
   Glycine-glycine-glutamine tripeptide <=>  (extracellular space)

98. Reduced glutathione exchange (EX_gthrd_e)
   Reduced glutathione <=>  (extracellular space)

99. Guanine exchange (EX_gua_e)
   Guanine <=>  (extracellular space)

100. H2 exchange (EX_h2_e)
   Hydrogen <=>  (extracellular space)

101. Hydrogen peroxide exchange (EX_h2o2_e)
   Hydrogen peroxide <=>  (extracellular space)

102. H2O exchange (EX_h2o_e)
   H2O <=>  (extracellular space)

103. Hydrogen sulfide exchange (EX_h2s_e)
   Hydrogen sulfide <=>  (extracellular space)

104. H+ exchange (EX_h_e)
   H+ <=>  (extracellular space)

105. EX_ham_e
   Hydroxylamine <=>  (extracellular space)

106. L-Histidine exchange (EX_his__L_e)
   L-Histidine <=>  (extracellular space)

107. Hydroquinone exchange (EX_hqn_e)
   Hydroquinone <=>  (extracellular space)

108. Hypoxanthine exchange (EX_hxan_e)
   Hypoxanthine <=>  (extracellular space)

109. L-Isoleucine exchange (EX_ile__L_e)
   L-Isoleucine <=>  (extracellular space)

110. Myo-Inositol exchange (EX_inost_e)
   Myo-Inositol <=>  (extracellular space)

111. EX_istfrnA_e
   Iron bound extracellular staphyloferrin A <=>  (extracellular space)

112. EX_istfrnB_e
   Iron bound extracellular staphyloferrin B <=>  (extracellular space)

113. K+ exchange (EX_k_e)
   Potassium <=>  (extracellular space)

114. L-Lactate exchange (EX_lac__L_e)
   L-Lactate <=>  (extracellular space)

115. Lactose exchange (EX_lcts_e)
   Lactose <=>  (extracellular space)

116. L-Leucine exchange (EX_leu__L_e)
   L-Leucine <=>  (extracellular space)

117. L-Lysine exchange (EX_lys__L_e)
   L-Lysine <=>  (extracellular space)

118. EX_lysglugly_e
   Lysine-glutamine-glycine tripeptide <=>  (extracellular space)

119. Alpha Methyl D glucoside exchange (EX_madg_e)
   Alpha Methyl D glucoside <=>  (extracellular space)

120. L-Malate exchange (EX_mal__L_e)
   L-Malate <=>  (extracellular space)

121. Maltose exchange (EX_malt_e)
   Maltose <=>  (extracellular space)

122. EX malthp LPAREN e RPAREN (EX_malthp_e)
   Maltoheptaose <=>  (extracellular space)

123. Maltohexaose exchange (EX_malthx_e)
   Maltohexaose <=>  (extracellular space)

124. Maltotriose exchange (EX_malttr_e)
   Maltotriose <=>  (extracellular space)

125. D-Mannose exchange (EX_man_e)
   D-Mannose <=>  (extracellular space)

126. 2(alpha-D-Mannosyl)-D-glycerate exchange (EX_manglyc_e)
   2(alpha-D-Mannosyl)-D-glycerate <=>  (extracellular space)

127. Beta Methylglucoside exchange (EX_mbdg_e)
   Beta Methylglucoside <=>  (extracellular space)

128. Methanol exchange (EX_meoh_e)
   Methanol <=>  (extracellular space)

129. Met L ala L exchange (EX_met_L_ala__L_e)
   Met L ala L C8H16N2O3S <=>  (extracellular space)

130. D-Methionine exchange (EX_met__D_e)
   D-Methionine <=>  (extracellular space)

131. L-Methionine exchange (EX_met__L_e)
   L-Methionine <=>  (extracellular space)

132. L Methionine S oxide exchange (EX_metox_e)
   L Methionine S oxide <=>  (extracellular space)

133. L-methionine-R-sulfoxide exchange (EX_metsox_R__L_e)
   L-methionine-R-sulfoxide <=>  (extracellular space)

134. L-Methionine S-oxide exchange (EX_metsox_S__L_e)
   L-Methionine Sulfoxide <=>  (extracellular space)

135. Mg exchange (EX_mg2_e)
   Magnesium <=>  (extracellular space)

136. Mn2+ exchange (EX_mn2_e)
   Manganese <=>  (extracellular space)

137. D-Mannitol exchange (EX_mnl_e)
   D-Mannitol <=>  (extracellular space)

138. Methanesulfonate exchange (EX_mso3_e)
   Methanesulfonate <=>  (extracellular space)

139. (2R,4S)-2-methyl-2,3,3,4-tetrahydroxytetrahydrofuran exchange (EX_mththf_e)
   (2R,4S)-2-methyl-2,3,3,4-tetrahydroxytetrahydrofuran <=>  (extracellular space)

140. Ammonia exchange (EX_nh4_e)
   Ammonium <=>  (extracellular space)

141. Nitrite exchange (EX_no2_e)
   Nitrite <=>  (extracellular space)

142. Nitrate exchange (EX_no3_e)
   Nitrate <=>  (extracellular space)

143. O2 exchange (EX_o2_e)
   O2 <=>  (extracellular space)

144. Octadecenoate (n-C18:1) exchange (EX_ocdcea_e)
   Octadecenoate (n-C18:1) <=>  (extracellular space)

145. L-Phenylalanine exchange (EX_phe__L_e)
   L-Phenylalanine <=>  (extracellular space)

146. Protoheme exchange (EX_pheme_e)
   Protoheme <=>  (extracellular space)

147. Phosphate exchange (EX_pi_e)
   Phosphate <=>  (extracellular space)

148. Propanoyl phosphate exchange (EX_ppap_e)
   Propanoyl phosphate <=>  (extracellular space)

149. EX_ppat_e
   Phosphonate <=>  (extracellular space)

150. L-Proline exchange (EX_pro__L_e)
   L-Proline <=>  (extracellular space)

151. L-Prolinylglycine exchange (EX_progly_e)
   L-Prolinylglycine <=>  (extracellular space)

152. EX_prohisglu_e
   Proline-histidine-glutamine tripeptide <=>  (extracellular space)

153. Putrescine exchange (EX_ptrc_e)
   Putrescine <=>  (extracellular space)

154. Pyoverdine  P putida specific  exchange (EX_pyovd_kt_e)
   Pyoverdine P putida specific <=>  (extracellular space)

155. Raffinose exchange (EX_raffin_e)
   Raffinose <=>  (extracellular space)

156. D-Ribose exchange (EX_rib__D_e)
   D-Ribose <=>  (extracellular space)

157. Riboflavin exchange (EX_ribflv_e)
   Riboflavin C17H20N4O6 <=>  (extracellular space)

158. EX s LPAREN e RPAREN (EX_s_e)
   Sulfur <=>  (extracellular space)

159. Salicin exchange (EX_salcn_e)
   Salicin <=>  (extracellular space)

160. D-Sorbitol exchange (EX_sbt__D_e)
   D-Sorbitol <=>  (extracellular space)

161. Selenate exchange (EX_sel_e)
   Selenate <=>  (extracellular space)

162. D-Serine exchange (EX_ser__D_e)
   D-Serine <=>  (extracellular space)

163. L-Serine exchange (EX_ser__L_e)
   L-Serine <=>  (extracellular space)

164. EX_serglugly_e
   Serine-glutamine-glycine tripeptide <=>  (extracellular space)

165. Selenite exchange (EX_slnt_e)
   Selenite <=>  (extracellular space)

166. Sulfate exchange (EX_so4_e)
   Sulfate <=>  (extracellular space)

167. Spermidine exchange (EX_spmd_e)
   Spermidine <=>  (extracellular space)

168. EX_stfrnA_e
   Staphyloferrin A <=>  (extracellular space)

169. EX_stfrnB_e
   Staphyloferrin B <=>  (extracellular space)

170. Sucrose exchange (EX_sucr_e)
   Sucrose <=>  (extracellular space)

171. EX_tgt_e
   Tagatose <=>  (extracellular space)

172. Thiamin exchange (EX_thm_e)
   Thiamin <=>  (extracellular space)

173. L-Threonine exchange (EX_thr__L_e)
   L-Threonine <=>  (extracellular space)

174. Thymine exchange (EX_thym_e)
   Thymine <=>  (extracellular space)

175. EX_tmam_e
   Trimethylamine <=>  (extracellular space)

176. Trehalose exchange (EX_tre_e)
   Trehalose <=>  (extracellular space)

177. L-Tryptophan exchange (EX_trp__L_e)
   L-Tryptophan <=>  (extracellular space)

178. L-Tyrosine exchange (EX_tyr__L_e)
   L-Tyrosine <=>  (extracellular space)

179. Uracil exchange (EX_ura_e)
   Uracil <=>  (extracellular space)

180. Urea exchange (EX_urea_e)
   Urea <=>  (extracellular space)

181. L-Valine exchange (EX_val__L_e)
   L-Valine <=>  (extracellular space)

182. Xanthine exchange (EX_xan_e)
   Xanthine <=>  (extracellular space)

183. D-Xylose exchange (EX_xyl__D_e)
   D-Xylose <=>  (extracellular space)

184. Zinc exchange (EX_zn2_e)
   Zinc <=>  (extracellular space)

185. 2-aceto-2-hydroxybutanoate synthase (ACHBS2)
   2-(alpha-Hydroxyethyl)thiamine diphosphate + 2-Oxobutanoate => (S)-2-Aceto-2-hydroxybutanoate + H+ + Thiamine diphosphate  (cytosol)
   Genes: CLOINNGCF_020709235_04675

186. Pyruvate acetaldehydetransferase (decarboxylating) (ACLSa_1)
   2 H+ + Pyruvate + Thiamine diphosphate => 2-(alpha-Hydroxyethyl)thiamine diphosphate + CO2  (cytosol)
   Genes: CLOINNGCF_020709235_04675

187. Acetolactate synthase (ACLSb_1)
   2-(alpha-Hydroxyethyl)thiamine diphosphate + Pyruvate => (S)-2-Acetolactate + H+ + Thiamine diphosphate  (cytosol)
   Genes: CLOINNGCF_020709235_04675

Genes: CLOINNGCF_020709235_04675, CLOINNGCF_020709235_02785, CLOINNGCF_020709235_00260, CLOINNGCF_020709235_12625, CLOINNGCF_020709235_01195, CLOINNGCF_020709235_11270, CLOINNGCF_020709235_11275